Citron Rho-interacting kinase (gene CIT, UniProt O14578, HMDBP01337, locus 12q24); also called CRIK, Serine/threonine-protein kinase 21 (part 1 of 2)

Organism: Homo sapiens
EC: 2.7.11.1
Location: Cytoplasm
General function: Involved in protein serine/threonine kinase activity
Specific function: Required for KIF14 localization to the central spindle and midbody. May play a role in cytokinesis. Putative RHO/RAC effector that binds to the GTP-bound forms of RHO and RAC1. It probably binds p21 with a tighter specificity in vivo. Dual specificity protein kinase activity catalyzing autophosphorylation and phosphorylation of exogenous substrates on both serine/threonine and tyrosine residues. Plays an important role in the regulation of cytokinesis and the development of the central nervous system
Domains: Pkinase (PF00069), CNH (PF00780), Pkinase_C (PF00433)

Associated metabolites
Guanosine triphosphate; Adenosine triphosphate; ADP; DG(14:0/14:0/0:0); DG(14:0/14:1(9Z)/0:0); DG(14:0/15:0/0:0); DG(14:0/16:0/0:0); DG(14:0/16:1(9Z)/0:0); DG(14:0/18:0/0:0); DG(14:0/18:1(11Z)/0:0); DG(14:0/18:1(9Z)/0:0); DG(14:0/18:2(9Z,12Z)/0:0); DG(14:0/18:3(6Z,9Z,12Z)/0:0); DG(14:0/18:3(9Z,12Z,15Z)/0:0); DG(14:0/18:4(6Z,9Z,12Z,15Z)/0:0); DG(14:0/20:0/0:0); DG(14:0/20:1(11Z)/0:0); DG(14:0/20:2(11Z,14Z)/0:0); DG(14:0/20:3(5Z,8Z,11Z)/0:0); DG(14:0/20:3(8Z,11Z,14Z)/0:0); DG(14:0/20:4(5Z,8Z,11Z,14Z)/0:0); DG(14:0/20:4(8Z,11Z,14Z,17Z)/0:0); DG(14:0/20:5(5Z,8Z,11Z,14Z,17Z)/0:0); DG(14:0/22:0/0:0); DG(14:0/22:1(13Z)/0:0); DG(14:0/22:2(13Z,16Z)/0:0); DG(14:0/22:4(7Z,10Z,13Z,16Z)/0:0); DG(14:0/22:5(4Z,7Z,10Z,13Z,16Z)/0:0); DG(14:0/22:5(7Z,10Z,13Z,16Z,19Z)/0:0); DG(14:0/22:6(4Z,7Z,10Z,13Z,16Z,19Z)/0:0); DG(14:0/24:0/0:0); DG(14:0/24:1(15Z)/0:0); DG(14:1(9Z)/14:0/0:0); DG(14:1(9Z)/14:1(9Z)/0:0); DG(14:1(9Z)/15:0/0:0); DG(14:1(9Z)/16:0/0:0); DG(14:1(9Z)/16:1(9Z)/0:0); DG(14:1(9Z)/18:0/0:0); DG(14:1(9Z)/18:1(11Z)/0:0); DG(14:1(9Z)/18:1(9Z)/0:0); DG(14:1(9Z)/18:2(9Z,12Z)/0:0); DG(14:1(9Z)/18:3(6Z,9Z,12Z)/0:0); DG(14:1(9Z)/18:3(9Z,12Z,15Z)/0:0); DG(14:1(9Z)/18:4(6Z,9Z,12Z,15Z)/0:0); DG(14:1(9Z)/20:0/0:0); DG(14:1(9Z)/20:1(11Z)/0:0); DG(14:1(9Z)/20:2(11Z,14Z)/0:0); DG(14:1(9Z)/20:3(5Z,8Z,11Z)/0:0); DG(14:1(9Z)/20:3(8Z,11Z,14Z)/0:0); DG(14:1(9Z)/20:4(5Z,8Z,11Z,14Z)/0:0); DG(14:1(9Z)/20:4(8Z,11Z,14Z,17Z)/0:0); DG(14:1(9Z)/20:5(5Z,8Z,11Z,14Z,17Z)/0:0); DG(14:1(9Z)/22:0/0:0); DG(14:1(9Z)/22:1(13Z)/0:0); DG(14:1(9Z)/22:2(13Z,16Z)/0:0); DG(14:1(9Z)/22:4(7Z,10Z,13Z,16Z)/0:0); DG(14:1(9Z)/22:5(4Z,7Z,10Z,13Z,16Z)/0:0); DG(14:1(9Z)/22:5(7Z,10Z,13Z,16Z,19Z)/0:0); DG(14:1(9Z)/22:6(4Z,7Z,10Z,13Z,16Z,19Z)/0:0); DG(14:1(9Z)/24:0/0:0); DG(14:1(9Z)/24:1(15Z)/0:0); DG(15:0/14:0/0:0); DG(15:0/14:1(9Z)/0:0); DG(15:0/15:0/0:0); DG(15:0/16:0/0:0); DG(15:0/16:1(9Z)/0:0); DG(15:0/18:0/0:0); DG(15:0/18:1(11Z)/0:0); DG(15:0/18:1(9Z)/0:0); DG(15:0/18:2(9Z,12Z)/0:0); DG(15:0/18:3(6Z,9Z,12Z)/0:0); DG(15:0/18:3(9Z,12Z,15Z)/0:0); DG(15:0/18:4(6Z,9Z,12Z,15Z)/0:0); DG(15:0/20:0/0:0); DG(15:0/20:1(11Z)/0:0); DG(15:0/20:2(11Z,14Z)/0:0); DG(15:0/20:3(5Z,8Z,11Z)/0:0); DG(15:0/20:3(8Z,11Z,14Z)/0:0); DG(15:0/20:4(5Z,8Z,11Z,14Z)/0:0); DG(15:0/20:4(8Z,11Z,14Z,17Z)/0:0); DG(15:0/20:5(5Z,8Z,11Z,14Z,17Z)/0:0); DG(15:0/22:0/0:0); DG(15:0/22:1(13Z)/0:0); DG(15:0/22:2(13Z,16Z)/0:0); DG(15:0/22:4(7Z,10Z,13Z,16Z)/0:0); DG(15:0/22:5(4Z,7Z,10Z,13Z,16Z)/0:0); DG(15:0/22:5(7Z,10Z,13Z,16Z,19Z)/0:0); DG(15:0/22:6(4Z,7Z,10Z,13Z,16Z,19Z)/0:0); DG(15:0/24:0/0:0); DG(15:0/24:1(15Z)/0:0); DG(16:0/14:0/0:0); DG(16:0/14:1(9Z)/0:0); DG(16:0/15:0/0:0); DG(16:0/16:0/0:0); DG(16:0/16:1(9Z)/0:0); DG(16:0/18:0/0:0); DG(16:0/18:1(11Z)/0:0); DG(16:0/18:1(9Z)/0:0); DG(16:0/18:2(9Z,12Z)/0:0); DG(16:0/18:3(6Z,9Z,12Z)/0:0); DG(16:0/18:3(9Z,12Z,15Z)/0:0); DG(16:0/18:4(6Z,9Z,12Z,15Z)/0:0); DG(16:0/20:0/0:0); DG(16:0/20:1(11Z)/0:0); DG(16:0/20:2(11Z,14Z)/0:0); DG(16:0/20:3(5Z,8Z,11Z)/0:0); DG(16:0/20:3(8Z,11Z,14Z)/0:0); DG(16:0/20:4(5Z,8Z,11Z,14Z)/0:0); DG(16:0/20:4(8Z,11Z,14Z,17Z)/0:0); DG(16:0/20:5(5Z,8Z,11Z,14Z,17Z)/0:0); DG(16:0/22:0/0:0); DG(16:0/22:1(13Z)/0:0); DG(16:0/22:2(13Z,16Z)/0:0); DG(16:0/22:4(7Z,10Z,13Z,16Z)/0:0); DG(16:0/22:5(4Z,7Z,10Z,13Z,16Z)/0:0); DG(16:0/22:5(7Z,10Z,13Z,16Z,19Z)/0:0); DG(16:0/22:6(4Z,7Z,10Z,13Z,16Z,19Z)/0:0); DG(16:0/24:0/0:0); DG(16:0/24:1(15Z)/0:0); DG(16:1(9Z)/14:0/0:0); DG(16:1(9Z)/14:1(9Z)/0:0); DG(16:1(9Z)/15:0/0:0); DG(16:1(9Z)/16:0/0:0); DG(16:1(9Z)/16:1(9Z)/0:0); DG(16:1(9Z)/18:0/0:0); DG(16:1(9Z)/18:1(11Z)/0:0); DG(16:1(9Z)/18:1(9Z)/0:0); DG(16:1(9Z)/18:2(9Z,12Z)/0:0); DG(16:1(9Z)/18:3(6Z,9Z,12Z)/0:0); DG(16:1(9Z)/18:3(9Z,12Z,15Z)/0:0); DG(16:1(9Z)/18:4(6Z,9Z,12Z,15Z)/0:0); DG(16:1(9Z)/20:0/0:0); DG(16:1(9Z)/20:1(11Z)/0:0); DG(16:1(9Z)/20:2(11Z,14Z)/0:0); DG(16:1(9Z)/20:3(5Z,8Z,11Z)/0:0); DG(16:1(9Z)/20:3(8Z,11Z,14Z)/0:0); DG(16:1(9Z)/20:4(5Z,8Z,11Z,14Z)/0:0); DG(16:1(9Z)/20:4(8Z,11Z,14Z,17Z)/0:0); DG(16:1(9Z)/20:5(5Z,8Z,11Z,14Z,17Z)/0:0); DG(16:1(9Z)/22:0/0:0); DG(16:1(9Z)/22:1(13Z)/0:0); DG(16:1(9Z)/22:2(13Z,16Z)/0:0); DG(16:1(9Z)/22:4(7Z,10Z,13Z,16Z)/0:0); DG(16:1(9Z)/22:5(4Z,7Z,10Z,13Z,16Z)/0:0); DG(16:1(9Z)/22:5(7Z,10Z,13Z,16Z,19Z)/0:0); DG(16:1(9Z)/22:6(4Z,7Z,10Z,13Z,16Z,19Z)/0:0); DG(16:1(9Z)/24:0/0:0); DG(16:1(9Z)/24:1(15Z)/0:0); DG(18:0/14:0/0:0); DG(18:0/14:1(9Z)/0:0); DG(18:0/15:0/0:0); DG(18:0/16:0/0:0); DG(18:0/16:1(9Z)/0:0); DG(18:0/18:0/0:0); DG(18:0/18:1(11Z)/0:0); DG(18:0/18:1(9Z)/0:0); DG(18:0/18:2(9Z,12Z)/0:0); DG(18:0/18:3(6Z,9Z,12Z)/0:0); DG(18:0/18:3(9Z,12Z,15Z)/0:0); DG(18:0/18:4(6Z,9Z,12Z,15Z)/0:0); DG(18:0/20:0/0:0); DG(18:0/20:1(11Z)/0:0); DG(18:0/20:2(11Z,14Z)/0:0); DG(18:0/20:3(5Z,8Z,11Z)/0:0); DG(18:0/20:3(8Z,11Z,14Z)/0:0); DG(18:0/20:4(5Z,8Z,11Z,14Z)/0:0); DG(18:0/20:4(8Z,11Z,14Z,17Z)/0:0); DG(18:0/20:5(5Z,8Z,11Z,14Z,17Z)/0:0); DG(18:0/22:0/0:0); DG(18:0/22:1(13Z)/0:0); DG(18:0/22:2(13Z,16Z)/0:0); DG(18:0/22:4(7Z,10Z,13Z,16Z)/0:0); DG(18:0/22:5(4Z,7Z,10Z,13Z,16Z)/0:0); DG(18:0/22:5(7Z,10Z,13Z,16Z,19Z)/0:0); DG(18:0/22:6(4Z,7Z,10Z,13Z,16Z,19Z)/0:0); DG(18:0/24:0/0:0); DG(18:0/24:1(15Z)/0:0); DG(18:1(11Z)/14:0/0:0); DG(18:1(11Z)/14:1(9Z)/0:0); DG(18:1(11Z)/15:0/0:0); DG(18:1(11Z)/16:0/0:0); DG(18:1(11Z)/16:1(9Z)/0:0); DG(18:1(11Z)/18:0/0:0); DG(18:1(11Z)/18:1(11Z)/0:0); DG(18:1(11Z)/18:1(9Z)/0:0); DG(18:1(11Z)/18:2(9Z,12Z)/0:0); DG(18:1(11Z)/18:3(6Z,9Z,12Z)/0:0); DG(18:1(11Z)/18:3(9Z,12Z,15Z)/0:0); DG(18:1(11Z)/18:4(6Z,9Z,12Z,15Z)/0:0); DG(18:1(11Z)/20:0/0:0); DG(18:1(11Z)/20:1(11Z)/0:0); DG(18:1(11Z)/20:2(11Z,14Z)/0:0); DG(18:1(11Z)/20:3(5Z,8Z,11Z)/0:0); DG(18:1(11Z)/20:3(8Z,11Z,14Z)/0:0); DG(18:1(11Z)/20:4(5Z,8Z,11Z,14Z)/0:0); DG(18:1(11Z)/20:4(8Z,11Z,14Z,17Z)/0:0); DG(18:1(11Z)/20:5(5Z,8Z,11Z,14Z,17Z)/0:0); DG(18:1(11Z)/22:0/0:0); DG(18:1(11Z)/22:1(13Z)/0:0); DG(18:1(11Z)/22:2(13Z,16Z)/0:0); DG(18:1(11Z)/22:4(7Z,10Z,13Z,16Z)/0:0); DG(18:1(11Z)/22:5(4Z,7Z,10Z,13Z,16Z)/0:0); DG(18:1(11Z)/22:5(7Z,10Z,13Z,16Z,19Z)/0:0); DG(18:1(11Z)/22:6(4Z,7Z,10Z,13Z,16Z,19Z)/0:0); DG(18:1(11Z)/24:0/0:0); DG(18:1(11Z)/24:1(15Z)/0:0); DG(18:1(9Z)/14:0/0:0); DG(18:1(9Z)/14:1(9Z)/0:0); DG(18:1(9Z)/15:0/0:0); DG(18:1(9Z)/16:0/0:0); DG(18:1(9Z)/16:1(9Z)/0:0); DG(18:1(9Z)/18:0/0:0); DG(18:1(9Z)/18:1(11Z)/0:0); DG(18:1(9Z)/18:1(9Z)/0:0); DG(18:1(9Z)/18:2(9Z,12Z)/0:0); DG(18:1(9Z)/18:3(6Z,9Z,12Z)/0:0); DG(18:1(9Z)/18:3(9Z,12Z,15Z)/0:0); DG(18:1(9Z)/18:4(6Z,9Z,12Z,15Z)/0:0); DG(18:1(9Z)/20:0/0:0); DG(18:1(9Z)/20:1(11Z)/0:0); DG(18:1(9Z)/20:2(11Z,14Z)/0:0); DG(18:1(9Z)/20:3(5Z,8Z,11Z)/0:0); DG(18:1(9Z)/20:3(8Z,11Z,14Z)/0:0); DG(18:1(9Z)/20:4(5Z,8Z,11Z,14Z)/0:0); DG(18:1(9Z)/20:4(8Z,11Z,14Z,17Z)/0:0); DG(18:1(9Z)/20:5(5Z,8Z,11Z,14Z,17Z)/0:0); DG(18:1(9Z)/22:0/0:0); DG(18:1(9Z)/22:1(13Z)/0:0); DG(18:1(9Z)/22:2(13Z,16Z)/0:0); DG(18:1(9Z)/22:4(7Z,10Z,13Z,16Z)/0:0); DG(18:1(9Z)/22:5(4Z,7Z,10Z,13Z,16Z)/0:0); DG(18:1(9Z)/22:5(7Z,10Z,13Z,16Z,19Z)/0:0); DG(18:1(9Z)/22:6(4Z,7Z,10Z,13Z,16Z,19Z)/0:0); DG(18:1(9Z)/24:0/0:0); DG(18:1(9Z)/24:1(15Z)/0:0); DG(18:2(9Z,12Z)/14:0/0:0); DG(18:2(9Z,12Z)/14:1(9Z)/0:0); DG(18:2(9Z,12Z)/15:0/0:0); DG(18:2(9Z,12Z)/16:0/0:0); DG(18:2(9Z,12Z)/16:1(9Z)/0:0); DG(18:2(9Z,12Z)/18:0/0:0); DG(18:2(9Z,12Z)/18:1(11Z)/0:0); DG(18:2(9Z,12Z)/18:1(9Z)/0:0); DG(18:2(9Z,12Z)/18:2(9Z,12Z)/0:0); DG(18:2(9Z,12Z)/18:3(6Z,9Z,12Z)/0:0); DG(18:2(9Z,12Z)/18:3(9Z,12Z,15Z)/0:0); DG(18:2(9Z,12Z)/18:4(6Z,9Z,12Z,15Z)/0:0); DG(18:2(9Z,12Z)/20:0/0:0); DG(18:2(9Z,12Z)/20:1(11Z)/0:0); DG(18:2(9Z,12Z)/20:2(11Z,14Z)/0:0); DG(18:2(9Z,12Z)/20:3(5Z,8Z,11Z)/0:0); DG(18:2(9Z,12Z)/20:3(8Z,11Z,14Z)/0:0); DG(18:2(9Z,12Z)/20:4(5Z,8Z,11Z,14Z)/0:0); DG(18:2(9Z,12Z)/20:4(8Z,11Z,14Z,17Z)/0:0); DG(18:2(9Z,12Z)/20:5(5Z,8Z,11Z,14Z,17Z)/0:0); DG(18:2(9Z,12Z)/22:0/0:0); DG(18:2(9Z,12Z)/22:1(13Z)/0:0); DG(18:2(9Z,12Z)/22:2(13Z,16Z)/0:0); DG(18:2(9Z,12Z)/22:4(7Z,10Z,13Z,16Z)/0:0); DG(18:2(9Z,12Z)/22:5(4Z,7Z,10Z,13Z,16Z)/0:0); DG(18:2(9Z,12Z)/22:5(7Z,10Z,13Z,16Z,19Z)/0:0); DG(18:2(9Z,12Z)/22:6(4Z,7Z,10Z,13Z,16Z,19Z)/0:0); DG(18:2(9Z,12Z)/24:0/0:0); DG(18:2(9Z,12Z)/24:1(15Z)/0:0); DG(18:3(6Z,9Z,12Z)/14:0/0:0); DG(18:3(6Z,9Z,12Z)/14:1(9Z)/0:0); DG(18:3(6Z,9Z,12Z)/15:0/0:0); DG(18:3(6Z,9Z,12Z)/16:0/0:0); DG(18:3(6Z,9Z,12Z)/16:1(9Z)/0:0); DG(18:3(6Z,9Z,12Z)/18:0/0:0); DG(18:3(6Z,9Z,12Z)/18:1(11Z)/0:0); DG(18:3(6Z,9Z,12Z)/18:1(9Z)/0:0); DG(18:3(6Z,9Z,12Z)/18:2(9Z,12Z)/0:0); DG(18:3(6Z,9Z,12Z)/18:3(6Z,9Z,12Z)/0:0); DG(18:3(6Z,9Z,12Z)/18:3(9Z,12Z,15Z)/0:0); DG(18:3(6Z,9Z,12Z)/18:4(6Z,9Z,12Z,15Z)/0:0); DG(18:3(6Z,9Z,12Z)/20:0/0:0); DG(18:3(6Z,9Z,12Z)/20:1(11Z)/0:0); DG(18:3(6Z,9Z,12Z)/20:2(11Z,14Z)/0:0); DG(18:3(6Z,9Z,12Z)/20:3(5Z,8Z,11Z)/0:0); DG(18:3(6Z,9Z,12Z)/20:3(8Z,11Z,14Z)/0:0); DG(18:3(6Z,9Z,12Z)/20:4(5Z,8Z,11Z,14Z)/0:0); DG(18:3(6Z,9Z,12Z)/20:4(8Z,11Z,14Z,17Z)/0:0); DG(18:3(6Z,9Z,12Z)/20:5(5Z,8Z,11Z,14Z,17Z)/0:0); DG(18:3(6Z,9Z,12Z)/22:0/0:0); DG(18:3(6Z,9Z,12Z)/22:1(13Z)/0:0); DG(18:3(6Z,9Z,12Z)/22:2(13Z,16Z)/0:0); DG(18:3(6Z,9Z,12Z)/22:4(7Z,10Z,13Z,16Z)/0:0); DG(18:3(6Z,9Z,12Z)/22:5(4Z,7Z,10Z,13Z,16Z)/0:0); DG(18:3(6Z,9Z,12Z)/22:5(7Z,10Z,13Z,16Z,19Z)/0:0); DG(18:3(6Z,9Z,12Z)/22:6(4Z,7Z,10Z,13Z,16Z,19Z)/0:0); DG(18:3(6Z,9Z,12Z)/24:0/0:0); DG(18:3(6Z,9Z,12Z)/24:1(15Z)/0:0); DG(18:3(9Z,12Z,15Z)/14:0/0:0); DG(18:3(9Z,12Z,15Z)/14:1(9Z)/0:0); DG(18:3(9Z,12Z,15Z)/15:0/0:0); DG(18:3(9Z,12Z,15Z)/16:0/0:0); DG(18:3(9Z,12Z,15Z)/16:1(9Z)/0:0); DG(18:3(9Z,12Z,15Z)/18:0/0:0); DG(18:3(9Z,12Z,15Z)/18:1(11Z)/0:0); DG(18:3(9Z,12Z,15Z)/18:1(9Z)/0:0); DG(18:3(9Z,12Z,15Z)/18:2(9Z,12Z)/0:0); DG(18:3(9Z,12Z,15Z)/18:3(6Z,9Z,12Z)/0:0); DG(18:3(9Z,12Z,15Z)/18:3(9Z,12Z,15Z)/0:0); DG(18:3(9Z,12Z,15Z)/18:4(6Z,9Z,12Z,15Z)/0:0); DG(18:3(9Z,12Z,15Z)/20:0/0:0); DG(18:3(9Z,12Z,15Z)/20:1(11Z)/0:0); DG(18:3(9Z,12Z,15Z)/20:2(11Z,14Z)/0:0); DG(18:3(9Z,12Z,15Z)/20:3(5Z,8Z,11Z)/0:0); DG(18:3(9Z,12Z,15Z)/20:3(8Z,11Z,14Z)/0:0); DG(18:3(9Z,12Z,15Z)/20:4(5Z,8Z,11Z,14Z)/0:0); DG(18:3(9Z,12Z,15Z)/20:4(8Z,11Z,14Z,17Z)/0:0); DG(18:3(9Z,12Z,15Z)/20:5(5Z,8Z,11Z,14Z,17Z)/0:0); DG(18:3(9Z,12Z,15Z)/22:0/0:0); DG(18:3(9Z,12Z,15Z)/22:1(13Z)/0:0); DG(18:3(9Z,12Z,15Z)/22:2(13Z,16Z)/0:0); DG(18:3(9Z,12Z,15Z)/22:4(7Z,10Z,13Z,16Z)/0:0); DG(18:3(9Z,12Z,15Z)/22:5(4Z,7Z,10Z,13Z,16Z)/0:0); DG(18:3(9Z,12Z,15Z)/22:5(7Z,10Z,13Z,16Z,19Z)/0:0); DG(18:3(9Z,12Z,15Z)/22:6(4Z,7Z,10Z,13Z,16Z,19Z)/0:0); DG(18:3(9Z,12Z,15Z)/24:0/0:0); DG(18:3(9Z,12Z,15Z)/24:1(15Z)/0:0); DG(18:4(6Z,9Z,12Z,15Z)/14:0/0:0); DG(18:4(6Z,9Z,12Z,15Z)/14:1(9Z)/0:0); DG(18:4(6Z,9Z,12Z,15Z)/15:0/0:0); DG(18:4(6Z,9Z,12Z,15Z)/16:0/0:0); DG(18:4(6Z,9Z,12Z,15Z)/16:1(9Z)/0:0); DG(18:4(6Z,9Z,12Z,15Z)/18:0/0:0); DG(18:4(6Z,9Z,12Z,15Z)/18:1(11Z)/0:0); DG(18:4(6Z,9Z,12Z,15Z)/18:1(9Z)/0:0); DG(18:4(6Z,9Z,12Z,15Z)/18:2(9Z,12Z)/0:0); DG(18:4(6Z,9Z,12Z,15Z)/18:3(6Z,9Z,12Z)/0:0); DG(18:4(6Z,9Z,12Z,15Z)/18:3(9Z,12Z,15Z)/0:0); DG(18:4(6Z,9Z,12Z,15Z)/18:4(6Z,9Z,12Z,15Z)/0:0); DG(18:4(6Z,9Z,12Z,15Z)/20:0/0:0); DG(18:4(6Z,9Z,12Z,15Z)/20:1(11Z)/0:0); DG(18:4(6Z,9Z,12Z,15Z)/20:2(11Z,14Z)/0:0); DG(18:4(6Z,9Z,12Z,15Z)/20:3(5Z,8Z,11Z)/0:0); DG(18:4(6Z,9Z,12Z,15Z)/20:3(8Z,11Z,14Z)/0:0); DG(18:4(6Z,9Z,12Z,15Z)/20:4(5Z,8Z,11Z,14Z)/0:0); DG(18:4(6Z,9Z,12Z,15Z)/20:4(8Z,11Z,14Z,17Z)/0:0); DG(18:4(6Z,9Z,12Z,15Z)/20:5(5Z,8Z,11Z,14Z,17Z)/0:0); DG(18:4(6Z,9Z,12Z,15Z)/22:0/0:0); DG(18:4(6Z,9Z,12Z,15Z)/22:1(13Z)/0:0); DG(18:4(6Z,9Z,12Z,15Z)/22:2(13Z,16Z)/0:0); DG(18:4(6Z,9Z,12Z,15Z)/22:4(7Z,10Z,13Z,16Z)/0:0); DG(18:4(6Z,9Z,12Z,15Z)/22:5(4Z,7Z,10Z,13Z,16Z)/0:0); DG(18:4(6Z,9Z,12Z,15Z)/22:5(7Z,10Z,13Z,16Z,19Z)/0:0); DG(18:4(6Z,9Z,12Z,15Z)/22:6(4Z,7Z,10Z,13Z,16Z,19Z)/0:0); DG(18:4(6Z,9Z,12Z,15Z)/24:0/0:0); DG(18:4(6Z,9Z,12Z,15Z)/24:1(15Z)/0:0); DG(20:0/14:0/0:0); DG(20:0/14:1(9Z)/0:0); DG(20:0/15:0/0:0); DG(20:0/16:0/0:0); DG(20:0/16:1(9Z)/0:0); DG(20:0/18:0/0:0); DG(20:0/18:1(11Z)/0:0); DG(20:0/18:1(9Z)/0:0); DG(20:0/18:2(9Z,12Z)/0:0); DG(20:0/18:3(6Z,9Z,12Z)/0:0); DG(20:0/18:3(9Z,12Z,15Z)/0:0); DG(20:0/18:4(6Z,9Z,12Z,15Z)/0:0); DG(20:0/20:0/0:0); DG(20:0/20:1(11Z)/0:0); DG(20:0/20:2(11Z,14Z)/0:0); DG(20:0/20:3(5Z,8Z,11Z)/0:0); DG(20:0/20:3(8Z,11Z,14Z)/0:0); DG(20:0/20:4(5Z,8Z,11Z,14Z)/0:0); DG(20:0/20:4(8Z,11Z,14Z,17Z)/0:0); DG(20:0/20:5(5Z,8Z,11Z,14Z,17Z)/0:0); DG(20:0/22:0/0:0); DG(20:0/22:1(13Z)/0:0); DG(20:0/22:2(13Z,16Z)/0:0); DG(20:0/22:4(7Z,10Z,13Z,16Z)/0:0); DG(20:0/22:5(4Z,7Z,10Z,13Z,16Z)/0:0); DG(20:0/22:5(7Z,10Z,13Z,16Z,19Z)/0:0); DG(20:0/22:6(4Z,7Z,10Z,13Z,16Z,19Z)/0:0); DG(20:0/24:0/0:0); DG(20:0/24:1(15Z)/0:0); DG(20:1(11Z)/14:0/0:0); DG(20:1(11Z)/14:1(9Z)/0:0); DG(20:1(11Z)/15:0/0:0); DG(20:1(11Z)/16:0/0:0); DG(20:1(11Z)/16:1(9Z)/0:0); DG(20:1(11Z)/18:0/0:0); DG(20:1(11Z)/18:1(11Z)/0:0); DG(20:1(11Z)/18:1(9Z)/0:0); DG(20:1(11Z)/18:2(9Z,12Z)/0:0); DG(20:1(11Z)/18:3(6Z,9Z,12Z)/0:0); DG(20:1(11Z)/18:3(9Z,12Z,15Z)/0:0); DG(20:1(11Z)/18:4(6Z,9Z,12Z,15Z)/0:0); DG(20:1(11Z)/20:0/0:0); DG(20:1(11Z)/20:1(11Z)/0:0); DG(20:1(11Z)/20:2(11Z,14Z)/0:0); DG(20:1(11Z)/20:3(5Z,8Z,11Z)/0:0); DG(20:1(11Z)/20:3(8Z,11Z,14Z)/0:0); DG(20:1(11Z)/20:4(5Z,8Z,11Z,14Z)/0:0); DG(20:1(11Z)/20:4(8Z,11Z,14Z,17Z)/0:0); DG(20:1(11Z)/20:5(5Z,8Z,11Z,14Z,17Z)/0:0); DG(20:1(11Z)/22:0/0:0); DG(20:1(11Z)/22:1(13Z)/0:0); DG(20:1(11Z)/22:2(13Z,16Z)/0:0); DG(20:1(11Z)/22:4(7Z,10Z,13Z,16Z)/0:0); DG(20:1(11Z)/22:5(4Z,7Z,10Z,13Z,16Z)/0:0); DG(20:1(11Z)/22:5(7Z,10Z,13Z,16Z,19Z)/0:0); DG(20:1(11Z)/22:6(4Z,7Z,10Z,13Z,16Z,19Z)/0:0); DG(20:1(11Z)/24:0/0:0); DG(20:1(11Z)/24:1(15Z)/0:0); DG(20:2(11Z,14Z)/14:0/0:0); DG(20:2(11Z,14Z)/14:1(9Z)/0:0); DG(20:2(11Z,14Z)/15:0/0:0); DG(20:2(11Z,14Z)/16:0/0:0); DG(20:2(11Z,14Z)/16:1(9Z)/0:0); DG(20:2(11Z,14Z)/18:0/0:0); DG(20:2(11Z,14Z)/18:1(11Z)/0:0); DG(20:2(11Z,14Z)/18:1(9Z)/0:0); DG(20:2(11Z,14Z)/18:2(9Z,12Z)/0:0); DG(20:2(11Z,14Z)/18:3(6Z,9Z,12Z)/0:0); DG(20:2(11Z,14Z)/18:3(9Z,12Z,15Z)/0:0); DG(20:2(11Z,14Z)/18:4(6Z,9Z,12Z,15Z)/0:0); DG(20:2(11Z,14Z)/20:0/0:0); DG(20:2(11Z,14Z)/20:1(11Z)/0:0); DG(20:2(11Z,14Z)/20:2(11Z,14Z)/0:0); DG(20:2(11Z,14Z)/20:3(5Z,8Z,11Z)/0:0); DG(20:2(11Z,14Z)/20:3(8Z,11Z,14Z)/0:0); DG(20:2(11Z,14Z)/20:4(5Z,8Z,11Z,14Z)/0:0); DG(20:2(11Z,14Z)/20:4(8Z,11Z,14Z,17Z)/0:0); DG(20:2(11Z,14Z)/20:5(5Z,8Z,11Z,14Z,17Z)/0:0); DG(20:2(11Z,14Z)/22:0/0:0); DG(20:2(11Z,14Z)/22:1(13Z)/0:0); DG(20:2(11Z,14Z)/22:2(13Z,16Z)/0:0); DG(20:2(11Z,14Z)/22:4(7Z,10Z,13Z,16Z)/0:0); DG(20:2(11Z,14Z)/22:5(4Z,7Z,10Z,13Z,16Z)/0:0); DG(20:2(11Z,14Z)/22:5(7Z,10Z,13Z,16Z,19Z)/0:0); DG(20:2(11Z,14Z)/22:6(4Z,7Z,10Z,13Z,16Z,19Z)/0:0); DG(20:2(11Z,14Z)/24:0/0:0); DG(20:2(11Z,14Z)/24:1(15Z)/0:0); DG(20:3(5Z,8Z,11Z)/14:0/0:0); DG(20:3(5Z,8Z,11Z)/14:1(9Z)/0:0); DG(20:3(5Z,8Z,11Z)/15:0/0:0); DG(20:3(5Z,8Z,11Z)/16:0/0:0); DG(20:3(5Z,8Z,11Z)/16:1(9Z)/0:0); DG(20:3(5Z,8Z,11Z)/18:0/0:0); DG(20:3(5Z,8Z,11Z)/18:1(11Z)/0:0); DG(20:3(5Z,8Z,11Z)/18:1(9Z)/0:0); DG(20:3(5Z,8Z,11Z)/18:2(9Z,12Z)/0:0); DG(20:3(5Z,8Z,11Z)/18:3(6Z,9Z,12Z)/0:0); DG(20:3(5Z,8Z,11Z)/18:3(9Z,12Z,15Z)/0:0); DG(20:3(5Z,8Z,11Z)/18:4(6Z,9Z,12Z,15Z)/0:0); DG(20:3(5Z,8Z,11Z)/20:0/0:0); DG(20:3(5Z,8Z,11Z)/20:1(11Z)/0:0); DG(20:3(5Z,8Z,11Z)/20:2(11Z,14Z)/0:0); DG(20:3(5Z,8Z,11Z)/20:3(5Z,8Z,11Z)/0:0); DG(20:3(5Z,8Z,11Z)/20:3(8Z,11Z,14Z)/0:0); DG(20:3(5Z,8Z,11Z)/20:4(5Z,8Z,11Z,14Z)/0:0); DG(20:3(5Z,8Z,11Z)/20:4(8Z,11Z,14Z,17Z)/0:0); DG(20:3(5Z,8Z,11Z)/20:5(5Z,8Z,11Z,14Z,17Z)/0:0); DG(20:3(5Z,8Z,11Z)/22:0/0:0); DG(20:3(5Z,8Z,11Z)/22:1(13Z)/0:0); DG(20:3(5Z,8Z,11Z)/22:2(13Z,16Z)/0:0); DG(20:3(5Z,8Z,11Z)/22:4(7Z,10Z,13Z,16Z)/0:0); DG(20:3(5Z,8Z,11Z)/22:5(4Z,7Z,10Z,13Z,16Z)/0:0); DG(20:3(5Z,8Z,11Z)/22:5(7Z,10Z,13Z,16Z,19Z)/0:0); DG(20:3(5Z,8Z,11Z)/22:6(4Z,7Z,10Z,13Z,16Z,19Z)/0:0); DG(20:3(5Z,8Z,11Z)/24:0/0:0); DG(20:3(5Z,8Z,11Z)/24:1(15Z)/0:0); DG(20:3(8Z,11Z,14Z)/14:0/0:0); DG(20:3(8Z,11Z,14Z)/14:1(9Z)/0:0); DG(20:3(8Z,11Z,14Z)/15:0/0:0); DG(20:3(8Z,11Z,14Z)/16:0/0:0); DG(20:3(8Z,11Z,14Z)/16:1(9Z)/0:0); DG(20:3(8Z,11Z,14Z)/18:0/0:0); DG(20:3(8Z,11Z,14Z)/18:1(11Z)/0:0); DG(20:3(8Z,11Z,14Z)/18:1(9Z)/0:0); DG(20:3(8Z,11Z,14Z)/18:2(9Z,12Z)/0:0); DG(20:3(8Z,11Z,14Z)/18:3(6Z,9Z,12Z)/0:0); DG(20:3(8Z,11Z,14Z)/18:3(9Z,12Z,15Z)/0:0); DG(20:3(8Z,11Z,14Z)/18:4(6Z,9Z,12Z,15Z)/0:0); DG(20:3(8Z,11Z,14Z)/20:0/0:0); DG(20:3(8Z,11Z,14Z)/20:1(11Z)/0:0); DG(20:3(8Z,11Z,14Z)/20:2(11Z,14Z)/0:0); DG(20:3(8Z,11Z,14Z)/20:3(5Z,8Z,11Z)/0:0); DG(20:3(8Z,11Z,14Z)/20:3(8Z,11Z,14Z)/0:0); DG(20:3(8Z,11Z,14Z)/20:4(5Z,8Z,11Z,14Z)/0:0); DG(20:3(8Z,11Z,14Z)/20:4(8Z,11Z,14Z,17Z)/0:0); DG(20:3(8Z,11Z,14Z)/20:5(5Z,8Z,11Z,14Z,17Z)/0:0); DG(20:3(8Z,11Z,14Z)/22:0/0:0); DG(20:3(8Z,11Z,14Z)/22:1(13Z)/0:0); DG(20:3(8Z,11Z,14Z)/22:2(13Z,16Z)/0:0); DG(20:3(8Z,11Z,14Z)/22:4(7Z,10Z,13Z,16Z)/0:0); DG(20:3(8Z,11Z,14Z)/22:5(4Z,7Z,10Z,13Z,16Z)/0:0); DG(20:3(8Z,11Z,14Z)/22:5(7Z,10Z,13Z,16Z,19Z)/0:0); DG(20:3(8Z,11Z,14Z)/22:6(4Z,7Z,10Z,13Z,16Z,19Z)/0:0); DG(20:3(8Z,11Z,14Z)/24:0/0:0); DG(20:3(8Z,11Z,14Z)/24:1(15Z)/0:0); DG(20:4(5Z,8Z,11Z,14Z)/14:0/0:0); DG(20:4(5Z,8Z,11Z,14Z)/14:1(9Z)/0:0); DG(20:4(5Z,8Z,11Z,14Z)/15:0/0:0); DG(20:4(5Z,8Z,11Z,14Z)/16:0/0:0); DG(20:4(5Z,8Z,11Z,14Z)/16:1(9Z)/0:0); DG(20:4(5Z,8Z,11Z,14Z)/18:0/0:0); DG(20:4(5Z,8Z,11Z,14Z)/18:1(11Z)/0:0); DG(20:4(5Z,8Z,11Z,14Z)/18:1(9Z)/0:0); DG(20:4(5Z,8Z,11Z,14Z)/18:2(9Z,12Z)/0:0); DG(20:4(5Z,8Z,11Z,14Z)/18:3(6Z,9Z,12Z)/0:0); DG(20:4(5Z,8Z,11Z,14Z)/18:3(9Z,12Z,15Z)/0:0); DG(20:4(5Z,8Z,11Z,14Z)/18:4(6Z,9Z,12Z,15Z)/0:0); DG(20:4(5Z,8Z,11Z,14Z)/20:0/0:0); DG(20:4(5Z,8Z,11Z,14Z)/20:1(11Z)/0:0); DG(20:4(5Z,8Z,11Z,14Z)/20:2(11Z,14Z)/0:0); DG(20:4(5Z,8Z,11Z,14Z)/20:3(5Z,8Z,11Z)/0:0); DG(20:4(5Z,8Z,11Z,14Z)/20:3(8Z,11Z,14Z)/0:0); DG(20:4(5Z,8Z,11Z,14Z)/20:4(5Z,8Z,11Z,14Z)/0:0); DG(20:4(5Z,8Z,11Z,14Z)/20:4(8Z,11Z,14Z,17Z)/0:0); DG(20:4(5Z,8Z,11Z,14Z)/20:5(5Z,8Z,11Z,14Z,17Z)/0:0); DG(20:4(5Z,8Z,11Z,14Z)/22:0/0:0); DG(20:4(5Z,8Z,11Z,14Z)/22:1(13Z)/0:0); DG(20:4(5Z,8Z,11Z,14Z)/22:2(13Z,16Z)/0:0); DG(20:4(5Z,8Z,11Z,14Z)/22:4(7Z,10Z,13Z,16Z)/0:0); DG(20:4(5Z,8Z,11Z,14Z)/22:5(4Z,7Z,10Z,13Z,16Z)/0:0); DG(20:4(5Z,8Z,11Z,14Z)/22:5(7Z,10Z,13Z,16Z,19Z)/0:0); DG(20:4(5Z,8Z,11Z,14Z)/22:6(4Z,7Z,10Z,13Z,16Z,19Z)/0:0); DG(20:4(5Z,8Z,11Z,14Z)/24:0/0:0); DG(20:4(5Z,8Z,11Z,14Z)/24:1(15Z)/0:0); DG(20:4(8Z,11Z,14Z,17Z)/14:0/0:0); DG(20:4(8Z,11Z,14Z,17Z)/14:1(9Z)/0:0); DG(20:4(8Z,11Z,14Z,17Z)/15:0/0:0); DG(20:4(8Z,11Z,14Z,17Z)/16:0/0:0); DG(20:4(8Z,11Z,14Z,17Z)/16:1(9Z)/0:0); DG(20:4(8Z,11Z,14Z,17Z)/18:0/0:0); DG(20:4(8Z,11Z,14Z,17Z)/18:1(11Z)/0:0); DG(20:4(8Z,11Z,14Z,17Z)/18:1(9Z)/0:0); DG(20:4(8Z,11Z,14Z,17Z)/18:2(9Z,12Z)/0:0); DG(20:4(8Z,11Z,14Z,17Z)/18:3(6Z,9Z,12Z)/0:0); DG(20:4(8Z,11Z,14Z,17Z)/18:3(9Z,12Z,15Z)/0:0); DG(20:4(8Z,11Z,14Z,17Z)/18:4(6Z,9Z,12Z,15Z)/0:0); DG(20:4(8Z,11Z,14Z,17Z)/20:0/0:0); DG(20:4(8Z,11Z,14Z,17Z)/20:1(11Z)/0:0); DG(20:4(8Z,11Z,14Z,17Z)/20:2(11Z,14Z)/0:0); DG(20:4(8Z,11Z,14Z,17Z)/20:3(5Z,8Z,11Z)/0:0); DG(20:4(8Z,11Z,14Z,17Z)/20:3(8Z,11Z,14Z)/0:0); DG(20:4(8Z,11Z,14Z,17Z)/20:4(5Z,8Z,11Z,14Z)/0:0); DG(20:4(8Z,11Z,14Z,17Z)/20:4(8Z,11Z,14Z,17Z)/0:0); DG(20:4(8Z,11Z,14Z,17Z)/20:5(5Z,8Z,11Z,14Z,17Z)/0:0); DG(20:4(8Z,11Z,14Z,17Z)/22:0/0:0); DG(20:4(8Z,11Z,14Z,17Z)/22:1(13Z)/0:0); DG(20:4(8Z,11Z,14Z,17Z)/22:2(13Z,16Z)/0:0); DG(20:4(8Z,11Z,14Z,17Z)/22:4(7Z,10Z,13Z,16Z)/0:0); DG(20:4(8Z,11Z,14Z,17Z)/22:5(4Z,7Z,10Z,13Z,16Z)/0:0); DG(20:4(8Z,11Z,14Z,17Z)/22:5(7Z,10Z,13Z,16Z,19Z)/0:0); DG(20:4(8Z,11Z,14Z,17Z)/22:6(4Z,7Z,10Z,13Z,16Z,19Z)/0:0); DG(20:4(8Z,11Z,14Z,17Z)/24:0/0:0); DG(20:4(8Z,11Z,14Z,17Z)/24:1(15Z)/0:0); DG(20:5(5Z,8Z,11Z,14Z,17Z)/14:0/0:0); DG(20:5(5Z,8Z,11Z,14Z,17Z)/14:1(9Z)/0:0); DG(20:5(5Z,8Z,11Z,14Z,17Z)/15:0/0:0); DG(20:5(5Z,8Z,11Z,14Z,17Z)/16:0/0:0); DG(20:5(5Z,8Z,11Z,14Z,17Z)/16:1(9Z)/0:0); DG(20:5(5Z,8Z,11Z,14Z,17Z)/18:0/0:0); DG(20:5(5Z,8Z,11Z,14Z,17Z)/18:1(11Z)/0:0); DG(20:5(5Z,8Z,11Z,14Z,17Z)/18:1(9Z)/0:0); DG(20:5(5Z,8Z,11Z,14Z,17Z)/18:2(9Z,12Z)/0:0); DG(20:5(5Z,8Z,11Z,14Z,17Z)/18:3(6Z,9Z,12Z)/0:0); DG(20:5(5Z,8Z,11Z,14Z,17Z)/18:3(9Z,12Z,15Z)/0:0); DG(20:5(5Z,8Z,11Z,14Z,17Z)/18:4(6Z,9Z,12Z,15Z)/0:0); DG(20:5(5Z,8Z,11Z,14Z,17Z)/20:0/0:0); DG(20:5(5Z,8Z,11Z,14Z,17Z)/20:1(11Z)/0:0); DG(20:5(5Z,8Z,11Z,14Z,17Z)/20:2(11Z,14Z)/0:0); DG(20:5(5Z,8Z,11Z,14Z,17Z)/20:3(5Z,8Z,11Z)/0:0); DG(20:5(5Z,8Z,11Z,14Z,17Z)/20:3(8Z,11Z,14Z)/0:0); DG(20:5(5Z,8Z,11Z,14Z,17Z)/20:4(5Z,8Z,11Z,14Z)/0:0); DG(20:5(5Z,8Z,11Z,14Z,17Z)/20:4(8Z,11Z,14Z,17Z)/0:0); DG(20:5(5Z,8Z,11Z,14Z,17Z)/20:5(5Z,8Z,11Z,14Z,17Z)/0:0); DG(20:5(5Z,8Z,11Z,14Z,17Z)/22:0/0:0); DG(20:5(5Z,8Z,11Z,14Z,17Z)/22:1(13Z)/0:0); DG(20:5(5Z,8Z,11Z,14Z,17Z)/22:2(13Z,16Z)/0:0); DG(20:5(5Z,8Z,11Z,14Z,17Z)/22:4(7Z,10Z,13Z,16Z)/0:0); DG(20:5(5Z,8Z,11Z,14Z,17Z)/22:5(4Z,7Z,10Z,13Z,16Z)/0:0); DG(20:5(5Z,8Z,11Z,14Z,17Z)/22:5(7Z,10Z,13Z,16Z,19Z)/0:0); DG(20:5(5Z,8Z,11Z,14Z,17Z)/22:6(4Z,7Z,10Z,13Z,16Z,19Z)/0:0); DG(20:5(5Z,8Z,11Z,14Z,17Z)/24:0/0:0); DG(20:5(5Z,8Z,11Z,14Z,17Z)/24:1(15Z)/0:0); DG(22:0/14:0/0:0); DG(22:0/14:1(9Z)/0:0); DG(22:0/15:0/0:0); DG(22:0/16:0/0:0); DG(22:0/16:1(9Z)/0:0); DG(22:0/18:0/0:0); DG(22:0/18:1(11Z)/0:0); DG(22:0/18:1(9Z)/0:0); DG(22:0/18:2(9Z,12Z)/0:0); DG(22:0/18:3(6Z,9Z,12Z)/0:0); DG(22:0/18:3(9Z,12Z,15Z)/0:0); DG(22:0/18:4(6Z,9Z,12Z,15Z)/0:0); DG(22:0/20:0/0:0); DG(22:0/20:1(11Z)/0:0); DG(22:0/20:2(11Z,14Z)/0:0); DG(22:0/20:3(5Z,8Z,11Z)/0:0); DG(22:0/20:3(8Z,11Z,14Z)/0:0)